One subsystem of Microcystis_aeruginosa_SPC_777_net_KBase_model (jackmeersman/ComputationalBiologyResearch), a genome-scale metabolic model of Microcystis aeruginosa: 4 reactions and 1 gene.
The model file names no subsystems; reactions are grouped by the subsystem or pathway that their identifiers have in BiGG, VMH, KEGG or MetaCyc, so a group may be only a fragment of its pathway.

1. sinapoyl aldehyde:NAD oxidoreductase, EC 1.2.1.68
   H2O + NAD + Sinapaldehyde ⇌ NADH + 2 H+ + Sinapate  (cytosol_0)
   Genes: kb|g.32213.CDS.5766

2. sinapoyl aldehyde:NADP oxidoreductase, EC 1.2.1.68
   H2O + NADP + Sinapaldehyde ⇌ NADPH + 2 H+ + Sinapate  (cytosol_0)
   Genes: kb|g.32213.CDS.5766

3. Coniferyl aldehyde:NAD oxidoreductase, EC 1.2.1.68
   H2O + NAD + Ferulaldehyde ⇌ NADH + 2 H+ + Ferulate  (cytosol_0)
   Genes: kb|g.32213.CDS.5766

4. Coniferyl aldehyde:NADP oxidoreductase, EC 1.2.1.68
   H2O + NADP + Ferulaldehyde ⇌ NADPH + 2 H+ + Ferulate  (cytosol_0)
   Genes: kb|g.32213.CDS.5766

Subsystem: Phenylpropanoid biosynthesis